1262846.0 (lanl/friendlyNets): genome-scale metabolic model of Clostridium sp. CAG:914
File 1262846.0.xml in the GitHub repository lanl/friendlyNets.

The model has 509 reactions, 561 metabolites and 196 genes. Metabolites by compartment: cytosol 504, extracellular space 57.
The model file names no subsystems; reactions are grouped by the subsystem or pathway that their identifiers have in BiGG, VMH, KEGG or MetaCyc, so a group may be only a fragment of its pathway.

Subsystems (reactions, genes):
- Reactions with no subsystem: 155, 120
- Transport: 61, 4
- Exchange and demand reactions: 60, 0
- Pyrimidine metabolism: 32, 17
- Purine metabolism: 23, 9
- Porphyrin and chlorophyll metabolism: 14, 1
- Terpenoid backbone biosynthesis: 13, 2
- Ubiquinone and other terpenoid-quinone biosynthesis: 9, 1
- Amino sugar and nucleotide sugar metabolism: 8, 4
- Glycolysis / Gluconeogenesis: 7, 5
- Peptidoglycan biosynthesis: 6, 4
- Cysteine and methionine metabolism: 6, 3
- Alanine, aspartate and glutamate metabolism: 6, 3
- Pentose phosphate pathway: 6, 5
- Nicotinate and nicotinamide metabolism: 6, 1
- Glycine, serine and threonine metabolism: 5, 2
- One carbon pool by folate: 5, 2
- Arginine and proline metabolism: 4, 2
- Sulfur metabolism: 4, 1
- Glycerophospholipid metabolism: 3, 1
- Lysine biosynthesis: 3, 2
- D-Glutamine and D-glutamate metabolism: 3, 3
- Nitrogen metabolism: 3, 0
- superpathway of chorismate metabolism: 3, 0
- ubiquinol-8 biosynthesis (eukaryotic): 3, 0
- glycine biosynthesis II: 3, 0
- mevalonate pathway III (archaea): 3, 0
- Taurine and hypotaurine metabolism: 2, 2
- Glutathione metabolism: 2, 1
- Carbon fixation in photosynthetic organisms: 2, 2
- Thiamine metabolism: 2, 1
- long-chain fatty acid activation: 2, 3
- D-Alanine metabolism: 2, 2
- glycine betaine biosynthesis IV (from glycine): 2, 0
- Biotin metabolism: 2, 0
- biotin biosynthesis I: 2, 0
- dissimilatory sulfate reduction II (to thiosulfate): 2, 0
- L-methionine biosynthesis I: 2, 0
- sulfide oxidation III (persulfide dioxygenase): 2, 0
- 2-aminoethylphosphonate degradation III: 2, 0
- (aminomethyl)phosphonate degradation: 1, 1
- Streptomycin biosynthesis: 1, 1
- poly(ribitol phosphate) wall teichoic acid biosynthesis I (B. subtilis): 1, 1
- Galactose metabolism: 1, 1
- rubber biosynthesis: 1, 1
- Folate biosynthesis: 1, 1
- ATP biosynthesis: 1, 2
- Fatty acid biosynthesis: 1, 3
- Butanoate metabolism: 1, 3
- Pyruvate metabolism: 1, 1
- enterobacterial common antigen biosynthesis: 1, 1
- Aminobenzoate degradation: 1, 1
- Fructose and mannose metabolism: 1, 1
- Lysine degradation: 1, 0
- Valine, leucine and isoleucine biosynthesis: 1, 0
- Tryptophan metabolism: 1, 0
- L-lysine degradation VII: 1, 0
- Fatty Acid Degradation: 1, 0
- Citrate cycle (TCA cycle): 1, 0
- glucose and glucose-1-phosphate degradation: 1, 0
- Methane metabolism: 1, 0
- Pantothenate and CoA biosynthesis: 1, 0
- Starch and sucrose metabolism: 1, 0
- Riboflavin metabolism: 1, 0
- Synthesis and degradation of ketone bodies: 1, 0
- Propanoate metabolism: 1, 0
- pyridoxal 5'-phosphate biosynthesis II: 1, 0
- L-cysteine degradation II: 1, 0
- sulfur oxidation II (Fe+3-dependent): 1, 0

Biomass reaction biomass: 0.00719528 S-Adenosyl-L-methionine + 0.00719528 Siroheme + 0.00719528 Calomide + 0.00719528 Mn2+ + 0.00719528 FAD + 0.0544956 L-Tryptophan + 0.00309563 glycerol teichoic acid (n=45), linked, unsubstituted + 0.0251172 Phosphatidylglycerol dioctadecanoyl + 0.00719528 Sulfate + 0.00309563 Stearoyllipoteichoic acid (n=24), linked, glucose substituted + 0.0251172 phosphatidylethanolamine dioctadecanoyl + 0.00719528 Fe2+ + 0.00719528 BIOT + 0.00719528 Heme + 0.00719528 Putrescine + 0.0251172 Stearoylcardiolipin (B. subtilis) + 0.00719528 Spermidine + 0.00719528 TPP + 0.00309563 glycerol teichoic acid (n=45), linked, D-ala substituted + 0.00309563 tcam + 0.00719528 FMN + 0.00719528 Ca2+ + 0.00719528 K+ + 0.00719528 GSH + 0.00719528 Zn2+ + 0.00719528 Menaquinone 8 + 0.307716 L-Valine + 0.00309563 Stearoyllipoteichoic acid (n=24), linked, D-alanine substituted + 0.00719528 Cl- + 0.00719528 Riboflavin + 0.270429 L-Isoleucine + 0.00719528 5-Methyltetrahydrofolate + 0.323695 L-Lysine + 0.00309563 glycerol teichoic acid (n=45), linked, glucose substituted + 0.00719528 Ubiquinone-8 + 0.00719528 Co2+ + 0.00719528 Pyridoxal phosphate + 0.00719528 2-Demethylmenaquinone 8 + 0.0116907 dGTP + 0.409331 Glycine + 0.176189 L-Phenylalanine + RNA transcription + Protein biosynthesis + 0.161028 L-Proline + 0.00719528 Tetrahydrofolate + 0.0151845 TTP + 0.0424026 GTP + 0.11104 L-Tyrosine + 0.186842 L-Threonine + 0.00309563 Stearoyllipoteichoic acid (n=24), linked, unsubstituted + 0.267561 L-Alanine + 0.0261242 CTP + 0.261005 L-Glutamine + 41.2914 ATP + 0.00719528 NADP + 0.056954 L-Cysteine + 0.193398 L-Arginine + 0.34746 L-Leucine + 0.00719528 UDP-N-acetylglucosamine + 0.00719528 CoA + 0.00719528 ACP + 0.00309563 Stearoyllipoteichoic acid (n=24), linked, N-acetyl-D-glucosamine + 0.148326 L-Aspartate + 0.00719528 Mg + 0.00309563 Bactoprenyl diphosphate + 0.00719528 NAD + DNA replication + 0.261005 L-Glutamate + 0.00309563 Peptidoglycan polymer (n subunits) + 0.0151845 dATP + 0.216753 L-Serine + 0.148326 L-Asparagine + 41.257 H+ + 0.0819482 L-Histidine + 0.113498 L-Methionine + 0.0116907 dCTP + 0.0282247 UTP + 0.00719528 fe3 + 0.00719528 10-Formyltetrahydrofolate + 0.00719528 Cu2+ => 0.00719528 Cobinamide + 0.00719528 apo-ACP + 0.00719528 Dimethylbenzimidazole + Biomass + 41.2498 Phosphate + 41.257 ADP + 0.0123825 Peptidoglycan polymer (n-1 subunits) + 45.354 H2O + 0.184897 PPi